Pelethosoma_sp944332155_corn_gapFilled_adapted (ParkinsonLab/Chicken_microbiome): Exchange and demand reactions
Organism: an organism or community that the file does not name
97 reactions.

Boundary reactions, extracellular space, both ways: Mn2+; Zn2+; Co2+; fe3; L-Alanine; Na+; L-Arginine; Ca2+; Cu2+; Fe2+; Glycine; K+; Mg; Urea; Phosphorus; Cl-; L-Lysine; L-Threonine; L-Methionine; L-Cysteine; L-Tryptophan; L-Isoleucine; L-Valine; L-Leucine; L-Phenylalanine; L-Tyrosine; L-Histidine; L-Asparagine; L-Glutamate; L-Serine; L-Proline; ocdca; Thiamin; Riboflavin; Pyridoxol; PAN; Choline; Sulfate; Sucrose; Maltoundecaose; N-Acetyl-D-glucosamine; N-Acetyl-beta-D-glucosaminyl-1,6-(N-acetyl-beta-D-glucosaminyl-1,3)- N-acetyl-D-galactosaminyl-R; N-Acetyl-beta-D-glucosaminyl-1,3-N-acetyl-D-galactosaminyl-R.

Boundary reactions, extracellular space, leaves the system: Ni2+; H+; Cd2+; Ornithine; Puromycin; Hg2+; Pb; Cholate; (5beta,7alpha,12alpha)-7,12-dihydroxy-3-oxocholan-24-oate; H2O; NH3; CO2; O2; 5-Methylthio-D-ribose; Acetate; Propionate; (R)-1,2-Propanediol; 1,2-Propanediol; Acetaldehyde; HCN; DMSO; Methyl sulfide; Ethanol; Formaldehyde; D-Glyceraldehyde; H2O2; H2S; H2; indol; Molybdate; Nitrous oxide; NO; Propanal; (CH3)3NO; MTTL; Methane; CO; Methanol; N2; hn; n-Butanol; Acetone; 1,3-Propanediol; D-Glucose; Succinate; Maltose; Pyruvate; L-Aspartate; L-Glutamine; CoA; Heme; GTP.

Boundary reactions, cytosol, leaves the system: p-Cresol; Biomass.